One subsystem of Path2Models BMID000000141499, a genome-scale metabolic model of Mannheimia succiniciproducens (strain MBEL55E): 15 reactions and 17 genes.
The model assigns no subsystems; reactions are grouped by the KEGG pathway of their KEGG reaction, so a group may be only a fragment of its pathway. Arrows are two-way because the pipeline did not curate directions.

- H(+) + pyruvate + D-glyceraldehyde 3-phosphate ⇌ CO(2) + 1-deoxy-D-xylulose 5-phosphate(2-) in the intracellular. 1-Deoxy-D-xylulose-5-phosphate pyruvate-lyase (carboxylating) (EC 2.2.1.7), encoded by MS1059 or MetaCyc_GHGM_1095_MONOMER.
- H(+) + NADPH + 1-deoxy-D-xylulose 5-phosphate(2-) ⇌ 2-C-methyl-D-erythritol 4-phosphate(2-) + NADP(+) in the intracellular. 1-Deoxy-D-xylulose-5-phosphate isomeroreductase (EC 1.1.1.267), encoded by MS1928 or MetaCyc_GHGM_1983_MONOMER.
- H(+) + diphosphate(3-) + 4-CDP-2-C-methyl-D-erythritol(2-) ⇌ H(+) + 2-C-methyl-D-erythritol 4-phosphate(2-) + CTP(3-) in the intracellular. CTP: 2-C-Methyl-D-erythritol 4-phosphate cytidylyltransferase (EC 2.7.7.60), encoded by MS2275 or MetaCyc_GHGM_2334_MONOMER.
- Dimethylallyl diphosphate + H2O + NADP(+) ⇌ H(+) + NADPH + 1-hydroxy-2-methyl-2-(E)-butenyl 4-diphosphate in the intracellular. dimethyallyl diphosphate:NADP+ oxidoreductase (EC 1.17.1.2), encoded by MS1749 or MetaCyc_GHGM_1802_MONOMER.
- H(+) + 2-C-methyl-D-erythritol 2,4-cyclic diphosphate(2-) + 2 reduced ferredoxin ⇌ 2 oxidized ferredoxin + H2O + 1-hydroxy-2-methyl-2-(E)-butenyl 4-diphosphate in the intracellular. (E)-4-hydroxy-3-methylbut-2-en-1-yl-diphosphate:oxidized ferredoxin oxidoreductase (hydrating) (EC 1.17.7.1), encoded by MS1919 or MetaCyc_GHGM_1974_MONOMER.
- Dimethylallyl diphosphate + H2O + NAD(+) ⇌ H(+) + NADH(2-) + 1-hydroxy-2-methyl-2-(E)-butenyl 4-diphosphate in the intracellular. R08210 (EC 1.17.1.2), encoded by MS1749.
- H2O + NADP(+) + Isopentenyl diphosphate ⇌ H(+) + NADPH + 1-hydroxy-2-methyl-2-(E)-butenyl 4-diphosphate in the intracellular. isopentenyl-diphosphate:NAD(P)+ oxidoreductase (EC 1.17.1.2), encoded by MS1749 or MetaCyc_GHGM_1802_MONOMER.
- H2O + NAD(+) + Isopentenyl diphosphate ⇌ H(+) + NADH(2-) + 1-hydroxy-2-methyl-2-(E)-butenyl 4-diphosphate in the intracellular. isopentenyl-diphosphate:NAD+ oxidoreductase (EC 1.17.1.2), encoded by MS1749.
- H(+) + 4-CDP-2-C-methyl-D-erythritol 2-phosphate + ADP ⇌ 4-CDP-2-C-methyl-D-erythritol(2-) + ATP in the intracellular. ATP:4-(Cytidine 5'-diphospho)-2-C-methyl-D-erythritol 2-phosphotransferase (EC 2.7.1.148), encoded by MS1535 or MetaCyc_GHGM_1580_MONOMER.
- 4-CDP-2-C-methyl-D-erythritol 2-phosphate ⇌ 2-C-methyl-D-erythritol 2,4-cyclic diphosphate(2-) + CMP in the intracellular. 2-Phospho-4-(cytidine 5'-diphospho)-2-C-methyl-D-erythritol CMP-lyase (cyclizing) (EC 4.6.1.12), encoded by MS2274 or MetaCyc_GHGM_2333_MONOMER.
- Dimethylallyl diphosphate ⇌ Isopentenyl diphosphate in the intracellular. Isopentenyl-diphosphate delta3-delta2-isomerase (EC 5.3.3.2), no gene assigned.
- Dimethylallyl diphosphate + Isopentenyl diphosphate ⇌ Geranyl diphosphate + diphosphate(3-) in the intracellular. GPPSYN-RXN (EC 2.5.1.1, 2.5.1.10, 2.5.1.29), encoded by MS1060.
- Geranyl diphosphate + Isopentenyl diphosphate ⇌ diphosphate(3-) + Farnesyl diphosphate in the intracellular. Geranyl-diphosphate:isopentenyl-diphosphate geranyltrans-transferase (EC 2.5.1.1, 2.5.1.10, 2.5.1.29), encoded by MS1060.
- Farnesyl diphosphate + 8 Isopentenyl diphosphate ⇌ 8 diphosphate(3-) + Undecaprenyl diphosphate in the intracellular. (2E,6E)-farnesyl-diphosphate:isopentenyl-diphosphate cistransferase (adding 8 isopentenyl units) (EC 2.5.1.31), encoded by MS1927.
- Farnesyl diphosphate + 5 Isopentenyl diphosphate ⇌ 5 diphosphate(3-) + all-trans-Octaprenyl diphosphate in the intracellular. (2E,6E)-farnesyl-diphosphate:isopentenyl-diphosphate farnesyltranstransferase (adding 5 isopentenyl units) (EC 2.5.1.90), encoded by MS1600.

Subsystem: Terpenoid backbone biosynthesis